Fatty acid synthesis in Staphylococcus aureus subsp aureus MN8
Subsystem of AGORA2 Staphylococcus aureus subsp aureus MN8, a genome-scale metabolic model of Staphylococcus aureus subsp aureus MN8, version 2.01. It holds 119 reactions and 9 genes.

reaction | equation | compartment | EC | gene rule | PMID
3OAS2M3: 2-methylpropionyl-ACPmalonyl-[acyl-carrier-protein] C-acyltransferase (decarboxylating) | 2-methylpropionyl-ACP,isobutyryl-ACP + H+ + Malonyl-[acyl-carrier protein] → 4-methyl-3-oxo-pentanoyl-ACP + acyl carrier protein + CO2 | cytosol | 2.3.1.41 | HMPREF0769_RS00075 and HMPREF0769_RS00080 | -
3OAR4M5: 4-methyl-3-oxo-pentanoyl-ACPNADP+ oxidoreductase | 4-methyl-3-oxo-pentanoyl-ACP + H+ + NADPH ⇌ 4-methyl-3-hydroxy-pentanoyl-ACP + NADP+ | cytosol | 1.1.1.100 | HMPREF0769_RS13480 | -
3OAS3M4: 3-methylbutanoyl-ACPmalonyl-[acyl-carrier-protein] C-acyltransferase (decarboxylating) | 3-methylbutanoyl-ACP,isovaleryl-ACP + H+ + Malonyl-[acyl-carrier protein] → 5-methyl-3-oxo-hexanoyl-ACP + acyl carrier protein + CO2 | cytosol | 2.3.1.41 | HMPREF0769_RS00080 and HMPREF0769_RS00075 | -
3OAR5M6: 5-methyl-3-oxo-hexanoyl-ACPNADP+ oxidoreductase | 5-methyl-3-oxo-hexanoyl-ACP + H+ + NADPH ⇌ 5-methyl-3-hydroxy-hexanoyl-ACP + NADP+ | cytosol | 1.1.1.100 | HMPREF0769_RS13480 | -
3HAD5M6: 5-methyl-3-hydroxy-hexanoyl-ACP hydro-lyase | 5-methyl-3-hydroxy-hexanoyl-ACP → 5-methyl-trans-hex-2-enoyl-ACP + H2O | cytosol | 4.2.1.59 | - | -
EAR5M6x: 5-methyl-trans-hex-2-enoyl-ACPNAD+ oxidoreductase (A-specific) | 5-methyl-trans-hex-2-enoyl-ACP + H+ + NADH → 5-methyl-hexanoyl-ACP + NAD+ | cytosol | 1.3.1.9 | HMPREF0769_RS14665 | -
3OAS5M6: 5-methyl-hexanoyl-ACPmalonyl-[acyl-carrier-protein] C-acyltransferase (decarboxylating) | 5-methyl-hexanoyl-ACP + H+ + Malonyl-[acyl-carrier protein] → 7-methyl-3-oxo-octanoyl-ACP + acyl carrier protein + CO2 | cytosol | 2.3.1.41 | HMPREF0769_RS00080 and HMPREF0769_RS00075 | -
3OAR7M8: 7-methyl-3-oxo-octanoyl-ACPNADP+ oxidoreductase | 7-methyl-3-oxo-octanoyl-ACP + H+ + NADPH ⇌ 7-methyl-3-hydroxy-octanoyl-ACP + NADP+ | cytosol | 1.1.1.100 | HMPREF0769_RS13480 | -
3HAD7M8: 7-methyl-3-hydroxy-octanoyl-ACP hydro-lyase | 7-methyl-3-hydroxy-octanoyl-ACP → 7-methyl-trans-oct-2-enoyl-ACP + H2O | cytosol | 4.2.1.59 | - | -
EAR7M8x: 7-methyl-trans-oct-2-enoyl-ACPNAD+ oxidoreductase (A-specific) | 7-methyl-trans-oct-2-enoyl-ACP + H+ + NADH → 7-methyl-octanoyl-ACP + NAD+ | cytosol | 1.3.1.9 | HMPREF0769_RS14665 | -
3OAS7M8: 7-methyl-octanoyl-ACPmalonyl-[acyl-carrier-protein] C-acyltransferase (decarboxylating) | 7-methyl-octanoyl-ACP + H+ + Malonyl-[acyl-carrier protein] → 9-methyl-3-oxo-decanoyl-ACP + acyl carrier protein + CO2 | cytosol | 2.3.1.41 | HMPREF0769_RS00080 and HMPREF0769_RS00075 | -
3OAR9M10: 9-methyl-3-oxo-decanoyl-ACPNADP+ oxidoreductase | 9-methyl-3-oxo-decanoyl-ACP + H+ + NADPH ⇌ 9-methyl-3-hydroxy-decanoyl-ACP + NADP+ | cytosol | 1.1.1.100 | HMPREF0769_RS13480 | -
3HAD9M10: 9-methyl-3-hydroxy-decanoyl-ACP hydro-lyase | 9-methyl-3-hydroxy-decanoyl-ACP → 9-methyl-trans-dec-2-enoyl-ACP + H2O | cytosol | 4.2.1.59 | - | -
EAR9M10x: 9-methyl-trans-dec-2-enoyl-ACPNAD+ oxidoreductase (A-specific) | 9-methyl-trans-dec-2-enoyl-ACP + H+ + NADH → 9-methyl-decanoyl-ACP + NAD+ | cytosol | 1.3.1.9 | HMPREF0769_RS14665 | -
3OAS9M10: 9-methyl-decanoyl-ACPmalonyl-[acyl-carrier-protein] C-acyltransferase (decarboxylating) | 9-methyl-decanoyl-ACP + H+ + Malonyl-[acyl-carrier protein] → 11-methyl-3-oxo-dodecanoyl-ACP + acyl carrier protein + CO2 | cytosol | 2.3.1.41 | HMPREF0769_RS00075 and HMPREF0769_RS00080 | -
3OAR11M12: 11-methyl-3-oxo-dodecanoyl-ACPNADP+ oxidoreductase | 11-methyl-3-oxo-dodecanoyl-ACP + H+ + NADPH ⇌ 11-methyl-3-hydroxy-dodecanoyl-ACP + NADP+ | cytosol | 1.1.1.100 | HMPREF0769_RS13480 | -
3HAD11M12: 11-methyl-3-hydroxy-dodecanoyl-ACP hydro-lyase | 11-methyl-3-hydroxy-dodecanoyl-ACP → 11-methyl-trans-dodec-2-enoyl-ACP + H2O | cytosol | 4.2.1.59 | - | -
EAR11M12x: 11-methyl-trans-dodec-2-enoyl-ACPNAD+ oxidoreductase (A-specific) | 11-methyl-trans-dodec-2-enoyl-ACP + H+ + NADH → 11-methyl-dodecanoyl-ACP + NAD+ | cytosol | 1.3.1.9 | HMPREF0769_RS14665 | -
3OAS11M12: 11-methyl-dodecanoyl-ACPmalonyl-[acyl-carrier-protein] C-acyltransferase (decarboxylating) | 11-methyl-dodecanoyl-ACP + H+ + Malonyl-[acyl-carrier protein] → 13-methyl-3-oxo-tetra-decanoyl-ACP + acyl carrier protein + CO2 | cytosol | 2.3.1.41 | HMPREF0769_RS00075 and HMPREF0769_RS00080 | -
3OAR13M14: 13-methyl-3-oxo-tetra-decanoyl-ACPNADP+ oxidoreductase | 13-methyl-3-oxo-tetra-decanoyl-ACP + H+ + NADPH ⇌ 13-methyl-3-hydroxy-tetra-decanoyl-ACP + NADP+ | cytosol | 1.1.1.100 | HMPREF0769_RS13480 | -
3HAD13M14: 13-methyl-3-hydroxy-tetra-decanoyl-ACP hydro-lyase | 13-methyl-3-hydroxy-tetra-decanoyl-ACP → 13-methyl-trans-tetra-dec-2-enoyl-ACP + H2O | cytosol | 4.2.1.59 | - | -
EAR13M14x: 13-methyl-trans-tetra-dec-2-enoyl-ACPNAD+ oxidoreductase (A-specific) | 13-methyl-trans-tetra-dec-2-enoyl-ACP + H+ + NADH → 13-methyl-tetra-decanoyl-ACP + NAD+ | cytosol | 1.3.1.9 | HMPREF0769_RS14665 | -
3OAS13M14: 13-methyl-tetra-decanoyl-ACPmalonyl-[acyl-carrier-protein] C-acyltransferase (decarboxylating) | 13-methyl-tetra-decanoyl-ACP + H+ + Malonyl-[acyl-carrier protein] → 15-methyl-3-oxo-hexa-decanoyl-ACP + acyl carrier protein + CO2 | cytosol | 2.3.1.41 | HMPREF0769_RS00075 and HMPREF0769_RS00080 | -
3OAR15M16: 15-methyl-3-oxo-hexa-decanoyl-ACPNADP+ oxidoreductase | 15-methyl-3-oxo-hexa-decanoyl-ACP + H+ + NADPH ⇌ 15-methyl-3-hydroxy-hexa-decanoyl-ACP + NADP+ | cytosol | 1.1.1.100 | HMPREF0769_RS13480 | -
3HAD15M16: 15-methyl-3-hydroxy-hexa-decanoyl-ACP hydro-lyase | 15-methyl-3-hydroxy-hexa-decanoyl-ACP → 15-methyl-trans-hexa-dec-2-enoyl-ACP + H2O | cytosol | 4.2.1.59 | - | -
EAR15M16x: 15-methyl-trans-hexa-dec-2-enoyl-ACPNAD+ oxidoreductase (A-specific) | 15-methyl-trans-hexa-dec-2-enoyl-ACP + H+ + NADH → 15-methyl-hexa-decanoyl-ACP + NAD+ | cytosol | 1.3.1.9 | HMPREF0769_RS14665 | -
3OAS4M3O6: 4-methyl-3-oxo-hexanoyl-ACPmalonyl-[acyl-carrier-protein] C-acyltransferase (decarboxylating) | 2-methylbutanoyl-ACP,2-methylbutyryl-ACP + H+ + Malonyl-[acyl-carrier protein] → 4-methyl-3-oxo-hexanoyl-ACP + acyl carrier protein + CO2 | cytosol | 2.3.1.41 | HMPREF0769_RS00080 and HMPREF0769_RS00075 | -
3OAR4M6: 4-methyl-3-oxo-hexanoyl-ACPNADP+ oxidoreductase | 4-methyl-3-oxo-hexanoyl-ACP + H+ + NADPH ⇌ 4-methyl-3-hydroxy-hexanoyl-ACP + NADP+ | cytosol | 1.1.1.100 | HMPREF0769_RS13480 | -
3HAD4M6: 4-methyl-3-hydroxy-hexanoyl-ACP hydro-lyase | 4-methyl-3-hydroxy-hexanoyl-ACP → 4-methyl-trans-hex-2-enoyl-ACP + H2O | cytosol | 4.2.1.59 | - | -
EAR4M6x: 4-methyl-trans-hex-2-enoyl-ACPNAD+ oxidoreductase (A-specific) | 4-methyl-trans-hex-2-enoyl-ACP + H+ + NADH → 4-methyl-hexanoyl-ACP + NAD+ | cytosol | 1.3.1.9 | HMPREF0769_RS14665 | -
3OAS4M6: 4-methyl-hexanoyl-ACPmalonyl-[acyl-carrier-protein] C-acyltransferase (decarboxylating) | 4-methyl-hexanoyl-ACP + H+ + Malonyl-[acyl-carrier protein] → 6-methyl-3-oxo-octanoyl-ACP + acyl carrier protein + CO2 | cytosol | 2.3.1.41 | HMPREF0769_RS00075 and HMPREF0769_RS00080 | -
3OAR6M8: 6-methyl-3-oxo-octanoyl-ACPNADP+ oxidoreductase | 6-methyl-3-oxo-octanoyl-ACP + H+ + NADPH ⇌ 6-methyl-3-hydroxy-octanoyl-ACP + NADP+ | cytosol | 1.1.1.100 | HMPREF0769_RS13480 | -
3HAD6M8: 6-methyl-3-hydroxy-octanoyl-ACP hydro-lyase | 6-methyl-3-hydroxy-octanoyl-ACP → 6-methyl-trans-oct-2-enoyl-ACP + H2O | cytosol | 4.2.1.59 | - | -
EAR6M8x: 6-methyl-trans-oct-2-enoyl-ACPNAD+ oxidoreductase (A-specific) | 6-methyl-trans-oct-2-enoyl-ACP + H+ + NADH → 6-methyl-octanoyl-ACP + NAD+ | cytosol | 1.3.1.9 | HMPREF0769_RS14665 | -
3OAS6M8: 6-methyl-octanoyl-ACPmalonyl-[acyl-carrier-protein] C-acyltransferase (decarboxylating) | 6-methyl-octanoyl-ACP + H+ + Malonyl-[acyl-carrier protein] → 8-methyl-3-oxo-decanoyl-ACP + acyl carrier protein + CO2 | cytosol | 2.3.1.41 | HMPREF0769_RS00080 and HMPREF0769_RS00075 | -
3OAR8M10: 8-methyl-3-oxo-decanoyl-ACPNADP+ oxidoreductase | 8-methyl-3-oxo-decanoyl-ACP + H+ + NADPH ⇌ 8-methyl-3-hydroxy-decanoyl-ACP + NADP+ | cytosol | 1.1.1.100 | HMPREF0769_RS13480 | -
3HAD8M10: 8-methyl-3-hydroxy-decanoyl-ACP hydro-lyase | 8-methyl-3-hydroxy-decanoyl-ACP → 8-methyl-trans-dec-2-enoyl-ACP + H2O | cytosol | 4.2.1.59 | - | -
EAR8M10x: 8-methyl-trans-dec-2-enoyl-ACPNAD+ oxidoreductase (A-specific) | 8-methyl-trans-dec-2-enoyl-ACP + H+ + NADH → 8-methyl-decanoyl-ACP + NAD+ | cytosol | 1.3.1.9 | HMPREF0769_RS14665 | -
3OAS8M10: 8-methyl-decanoyl-ACPmalonyl-[acyl-carrier-protein] C-acyltransferase (decarboxylating) | 8-methyl-decanoyl-ACP + H+ + Malonyl-[acyl-carrier protein] → 10-methyl-3-oxo-dodecanoyl-ACP + acyl carrier protein + CO2 | cytosol | 2.3.1.41 | HMPREF0769_RS00075 and HMPREF0769_RS00080 | -
3OAR10M12: 10-methyl-3-oxo-dodecanoyl-ACPNADP+ oxidoreductase | 10-methyl-3-oxo-dodecanoyl-ACP + H+ + NADPH ⇌ 10-methyl-3-hydroxy-dodecanoyl-ACP + NADP+ | cytosol | 1.1.1.100 | HMPREF0769_RS13480 | -
3HAD10M12: 10-methyl-3-hydroxy-dodecanoyl-ACP hydro-lyase | 10-methyl-3-hydroxy-dodecanoyl-ACP → 10-methyl-trans-dodec-2-enoyl-ACP + H2O | cytosol | 4.2.1.59 | - | -
EAR10M12x: 10-methyl-trans-dodec-2-enoyl-ACPNAD+ oxidoreductase (A-specific) | 10-methyl-trans-dodec-2-enoyl-ACP + H+ + NADH → 10-methyl-dodecanoyl-ACP + NAD+ | cytosol | 1.3.1.9 | HMPREF0769_RS14665 | -
3OAS10M12: 10-methyl-dodecanoyl-ACPmalonyl-[acyl-carrier-protein] C-acyltransferase (decarboxylating) | 10-methyl-dodecanoyl-ACP + H+ + Malonyl-[acyl-carrier protein] → 12-methyl-3-oxo-tetra-decanoyl-ACP + acyl carrier protein + CO2 | cytosol | 2.3.1.41 | HMPREF0769_RS00075 and HMPREF0769_RS00080 | -
3OAR12M14: 12-methyl-3-oxo-tetra-decanoyl-ACPNADP+ oxidoreductase | 12-methyl-3-oxo-tetra-decanoyl-ACP + H+ + NADPH ⇌ 12-methyl-3-hydroxy-tetra-decanoyl-ACP + NADP+ | cytosol | 1.1.1.100 | HMPREF0769_RS13480 | -
3HAD12M14: 12-methyl-3-hydroxy-tetra-decanoyl-ACP hydro-lyase | 12-methyl-3-hydroxy-tetra-decanoyl-ACP → 12-methyl-trans-tetra-dec-2-enoyl-ACP + H2O | cytosol | 4.2.1.59 | - | -
EAR12M14x: 12-methyl-trans-tetra-dec-2-enoyl-ACPNAD+ oxidoreductase (A-specific) | 12-methyl-trans-tetra-dec-2-enoyl-ACP + H+ + NADH → 12-methyl-tetra-decanoyl-ACP + NAD+ | cytosol | 1.3.1.9 | HMPREF0769_RS14665 | -
3OAS12M14: 12-methyl-tetra-decanoyl-ACPmalonyl-[acyl-carrier-protein] C-acyltransferase (decarboxylating) | 12-methyl-tetra-decanoyl-ACP + H+ + Malonyl-[acyl-carrier protein] → 14-methyl-3-oxo-hexa-decanoyl-ACP + acyl carrier protein + CO2 | cytosol | 2.3.1.41 | HMPREF0769_RS00075 and HMPREF0769_RS00080 | -
3OAR14M16: 14-methyl-3-oxo-hexa-decanoyl-ACPNADP+ oxidoreductase | 14-methyl-3-oxo-hexa-decanoyl-ACP + H+ + NADPH ⇌ 14-methyl-3-hydroxy-hexa-decanoyl-ACP + NADP+ | cytosol | 1.1.1.100 | HMPREF0769_RS13480 | -
3HAD14M16: 14-methyl-3-hydroxy-hexa-decanoyl-ACP hydro-lyase | 14-methyl-3-hydroxy-hexa-decanoyl-ACP → 14-methyl-trans-hexa-dec-2-enoyl-ACP + H2O | cytosol | 4.2.1.59 | - | -
EAR14M16x: 14-methyl-trans-hexa-dec-2-enoyl-ACPNAD+ oxidoreductase (A-specific) | 14-methyl-trans-hexa-dec-2-enoyl-ACP + H+ + NADH → 14-methyl-hexa-decanoyl-ACP + NAD+ | cytosol | 1.3.1.9 | HMPREF0769_RS14665 | -
EAR10M11x: 10-methyl-trans-undec-2-enoyl-ACPNAD+ oxidoreductase (A-specific) | 10-methyl-trans-undec-2-enoyl-ACP + H+ + NADH → 10-methyl-undecanoyl-ACP + NAD+ | cytosol | 1.3.1.9 | HMPREF0769_RS14665 | -
3OAS10M11: 10-methyl-undecanoyl-ACPmalonyl-[acyl-carrier-protein] C-acyltransferase (decarboxylating) | 10-methyl-undecanoyl-ACP + H+ + Malonyl-[acyl-carrier protein] → 12-methyl-3-oxo-tridecanoyl-ACP + acyl carrier protein + CO2 | cytosol | 2.3.1.41 | HMPREF0769_RS00080 and HMPREF0769_RS00075 | -
3OAR12M13: 12-methyl-3-oxo-tridecanoyl-ACPNADP+ oxidoreductase | 12-methyl-3-oxo-tridecanoyl-ACP + H+ + NADPH ⇌ 12-methyl-3-hydroxy-tridecanoyl-ACP + NADP+ | cytosol | 1.1.1.100 | HMPREF0769_RS13480 | -
EAR12M13x: 12-methyl-trans-tridec-2-enoyl-ACPNAD+ oxidoreductase (A-specific) | 12-methyl-trans-tridec-2-enoyl-ACP + H+ + NADH → 12-methyl-tridecanoyl-ACP + NAD+ | cytosol | 1.3.1.9 | HMPREF0769_RS14665 | -
3OAS12M13: 12-methyl-tridecanoyl-ACPmalonyl-[acyl-carrier-protein] C-acyltransferase (decarboxylating) | 12-methyl-tridecanoyl-ACP + H+ + Malonyl-[acyl-carrier protein] → 14-methyl-3-oxo-pentadecanoyl-ACP + acyl carrier protein + CO2 | cytosol | 2.3.1.41 | HMPREF0769_RS00080 and HMPREF0769_RS00075 | -
3OAR14M15: 14-methyl-3-oxo-pentadecanoyl-ACPNADP+ oxidoreductase | 14-methyl-3-oxo-pentadecanoyl-ACP + H+ + NADPH ⇌ 14-methyl-3-hydroxy-pentadecanoyl-ACP + NADP+ | cytosol | 1.1.1.100 | HMPREF0769_RS13480 | -
EAR14M15x: 14-methyl-trans-pentadec-2-enoyl-ACPNAD+ oxidoreductase (A-specific) | 14-methyl-trans-pentadec-2-enoyl-ACP + H+ + NADH → 14-methyl-pentadecanoyl-ACP + NAD+ | cytosol | 1.3.1.9 | HMPREF0769_RS14665 | -
EAR4M5x: 4-methyl-trans-pent-2-enoyl-ACPNAD+ oxidoreductase (A-specific) | 4-methyl-trans-pent-2-enoyl-ACP + H+ + NADH → 4-methyl-pentanoyl-ACP + NAD+ | cytosol | 1.3.1.9 | HMPREF0769_RS14665 | -
3OAS4M5: 4-methyl-pentanoyl-ACPmalonyl-[acyl-carrier-protein] C-acyltransferase (decarboxylating) | 4-methyl-pentanoyl-ACP + H+ + Malonyl-[acyl-carrier protein] → 6-methyl-3-oxo-heptanoyl-ACP + acyl carrier protein + CO2 | cytosol | 2.3.1.41 | HMPREF0769_RS00075 and HMPREF0769_RS00080 | -
3OAR6M7: 6-methyl-3-oxo-heptanoyl-ACPNADP+ oxidoreductase | 6-methyl-3-oxo-heptanoyl-ACP + H+ + NADPH ⇌ 6-methyl-3-hydroxy-heptanoyl-ACP + NADP+ | cytosol | 1.1.1.100 | HMPREF0769_RS13480 | -
EAR6M7x: 6-methyl-trans-hept-2-enoyl-ACPNAD+ oxidoreductase (A-specific) | 6-methyl-trans-hept-2-enoyl-ACP + H+ + NADH → 6-methyl-heptanoyl-ACP + NAD+ | cytosol | 1.3.1.9 | HMPREF0769_RS14665 | -
3OAS6M7: 6-methyl-heptanoyl-ACPmalonyl-[acyl-carrier-protein] C-acyltransferase (decarboxylating) | 6-methyl-heptanoyl-ACP + H+ + Malonyl-[acyl-carrier protein] → 8-methyl-3-oxo-nonanoyl-ACP + acyl carrier protein + CO2 | cytosol | 2.3.1.41 | HMPREF0769_RS00080 and HMPREF0769_RS00075 | -
3OAR8M9: 8-methyl-3-oxo-nonanoyl-ACPNADP+ oxidoreductase | 8-methyl-3-oxo-nonanoyl-ACP + H+ + NADPH ⇌ 8-methyl-3-hydroxy-nonanoyl-ACP + NADP+ | cytosol | 1.1.1.100 | HMPREF0769_RS13480 | -
EAR8M9x: 8-methyl-trans-non-2-enoyl-ACPNAD+ oxidoreductase (A-specific) | 8-methyl-trans-non-2-enoyl-ACP + H+ + NADH → 8-methyl-nonanoyl-ACP + NAD+ | cytosol | 1.3.1.9 | HMPREF0769_RS14665 | -
3OAS8M9: 8-methyl-nonanoyl-ACPmalonyl-[acyl-carrier-protein] C-acyltransferase (decarboxylating) | 8-methyl-nonanoyl-ACP + H+ + Malonyl-[acyl-carrier protein] → 10-methyl-3-oxo-undecanoyl-ACP + acyl carrier protein + CO2 | cytosol | 2.3.1.41 | HMPREF0769_RS00075 and HMPREF0769_RS00080 | -
3OAR10M11: 10-methyl-3-oxo-undecanoyl-ACPNADP+ oxidoreductase | 10-methyl-3-oxo-undecanoyl-ACP + H+ + NADPH ⇌ 10-methyl-3-hydroxy-undecanoyl-ACP + NADP+ | cytosol | 1.1.1.100 | HMPREF0769_RS13480 | -
ECOAH9: 2-Methylprop-2-enoyl-CoA (2-Methylbut-2-enoyl-CoA) | 2-methylcrotonoyl-CoA(4-) + H2O ⇌ (2S,3S)-3-hydroxy-2-methylbutanoyl-CoA(4-) | cytosol | 4.2.1.17 | HMPREF0769_RS03745 | -
HACD9: 3-hydroxyacyl-CoA dehydrogenase (2-Methylacetoacetyl-CoA) | (2S,3S)-3-hydroxy-2-methylbutanoyl-CoA(4-) + NAD+ ⇌ 2-methylacetoacetyl-CoA(4-) + H+ + NADH | cytosol | 1.1.1.35 | (HMPREF0769_RS06570 or HMPREF0769_RS03745) and HMPREF0769_RS03745 | -
FACOAL140i: Fatty-Acid- Coenzyme A Ligase (Tetradecanoate) | ATP + CoA + tetradecanoate (n-C14:0) → AMP + Diphosphate + Tetradecanoyl-CoA (n-C14:0CoA) | cytosol | 6.2.1.3 | HMPREF0769_RS01915 or HMPREF0769_RS03975 or HMPREF0769_RS03735 | -
FACOAL160i: C160 Fatty Acid Activation | ATP + CoA + Hexadecanoate (n-C16:0) → AMP + Palmitoyl-CoA (n-C16:0CoA) + Diphosphate | cytosol | 6.2.1.3 | HMPREF0769_RS01915 or HMPREF0769_RS03975 or HMPREF0769_RS03735 | -
FACOAL161: Fatty-Acid- Coenzyme A Ligase (Hexadecenoate) | ATP + CoA + Hexadecenoate (n-C16:1) ⇌ AMP + Hexadecenoyl-CoA (n-C16:1CoA) + Diphosphate | cytosol | - | HMPREF0769_RS03975 or HMPREF0769_RS03735 or HMPREF0769_RS01915 | -
FACOAL180i: C180 Fatty Acid Activation | ATP + CoA + octadecanoate (n-C18:0) → AMP + Diphosphate + Stearoyl-CoA (n-C18:0CoA) | cytosol | 6.2.1.3 | HMPREF0769_RS01915 or HMPREF0769_RS03735 or HMPREF0769_RS03975 | -
FACOAL181i: C181 Fatty Acid Activation | ATP + CoA + octadecenoate (n-C18:1) → AMP + Octadecenoyl-CoA (n-C18:1CoA) + Diphosphate | cytosol | 6.2.1.3 | HMPREF0769_RS01915 or HMPREF0769_RS03735 or HMPREF0769_RS03975 | -
FACOALAI15: fatty-acid--CoA ligase (ANTEISO15) | ATP + CoA + Fatty acid (Anteiso-C15:0) ⇌ fa4coa,Anteiso-C15:0 CoA Anteisopentadecanoyl-CoA + AMP + Diphosphate | cytosol | 6.2.1.3 | HMPREF0769_RS01915 or HMPREF0769_RS03975 or HMPREF0769_RS03735 | -
FACOALAI17: fatty-acid--CoA ligase (ANTEISO17) | ATP + CoA + Fatty acid (Anteiso-C17:0) ⇌ fa12coa,Anteiso-C17:0 CoA Anteisoheptadecanoyl-CoA + AMP + Diphosphate | cytosol | 6.2.1.3 | HMPREF0769_RS01915 or HMPREF0769_RS03975 or HMPREF0769_RS03735 | -
FACOALI14: fatty-acid--CoA ligase (ISO14) | ATP + CoA + Fatty acid (Iso-C14:0) ⇌ AMP + fa1coa,Iso-C14:0 CoA Isotetradecanoyl-CoA + Diphosphate | cytosol | 6.2.1.3 | HMPREF0769_RS01915 or HMPREF0769_RS03975 or HMPREF0769_RS03735 | -
FACOALI15: fatty-acid--CoA ligase (ISO15) | ATP + CoA + Fatty acid (Iso-C15:0) ⇌ AMP + fa3coa,Iso-C15:0 CoA Isopentadecanoyl-CoA + Diphosphate | cytosol | 6.2.1.3 | HMPREF0769_RS03735 or HMPREF0769_RS03975 or HMPREF0769_RS01915 | -
FACOALI16: fatty-acid--CoA ligase (ISO16) | ATP + CoA + Fatty acid (iso-C16:0) ⇌ AMP + fa6coa,Iso-C16:0 CoA Isohexadecanoyl-CoA + Diphosphate | cytosol | 6.2.1.3 | HMPREF0769_RS01915 or HMPREF0769_RS03975 or HMPREF0769_RS03735 | -
FACOALI17: fatty-acid--CoA ligase (ISO17) | ATP + CoA + Fatty acid (Iso-C17:0) ⇌ AMP + fa11coa, Iso-C17:0 CoA Isoheptadecanoyl-CoA + Diphosphate | cytosol | 6.2.1.3 | HMPREF0769_RS03735 or HMPREF0769_RS03975 or HMPREF0769_RS01915 | -
HACD1: 3-hydroxyacyl-CoA dehydrogenase (acetoacetyl-CoA) | Acetoacetyl-CoA + H+ + NADH ⇌ (S)-3-hydroxybutanoyl-CoA(4-) + NAD+ | cytosol | 1.1.1.35 | HMPREF0769_RS03745 and (HMPREF0769_RS03745 or HMPREF0769_RS06570) | -
HACD2: 3-hydroxyacyl-CoA dehydrogenase (3-oxohexanoyl-CoA) | 3-Oxohexanoyl-CoA + H+ + NADH ⇌ (S)-3-Hydroxyhexanoyl-CoA + NAD+ | cytosol | 1.1.1.35 | (HMPREF0769_RS03745 or HMPREF0769_RS06570) and HMPREF0769_RS03745 | -
HACD3: 3-hydroxyacyl-CoA dehydrogenase (3-oxooctanoyl-CoA) | 3-Oxooctanoyl-CoA + H+ + NADH ⇌ (S)-3-Hydroxyoctanoyl-CoA + NAD+ | cytosol | 1.1.1.35 | (HMPREF0769_RS03745 or HMPREF0769_RS06570) and HMPREF0769_RS03745 | -
HACD4: 3-hydroxyacyl-CoA dehydrogenase (3-oxodecanoyl-CoA) | 3-Oxodecanoyl-CoA + H+ + NADH ⇌ (S)-3-Hydroxydecanoyl-CoA + NAD+ | cytosol | 1.1.1.35 | HMPREF0769_RS03745 and (HMPREF0769_RS03745 or HMPREF0769_RS06570) | -
HACD5: 3-hydroxyacyl-CoA dehydrogenase (3-oxododecanoyl-CoA) | 3-Oxododecanoyl-CoA + H+ + NADH ⇌ (S)-3-Hydroxydodecanoyl-CoA + NAD+ | cytosol | 1.1.1.35 | (HMPREF0769_RS03745 or HMPREF0769_RS06570) and HMPREF0769_RS03745 | -
HACD6: 3-hydroxyacyl-CoA dehydrogenase (3-oxotetradecanoyl-CoA) | 3-Oxotetradecanoyl-CoA + H+ + NADH ⇌ (S)-3-Hydroxytetradecanoyl-CoA + NAD+ | cytosol | 1.1.1.35 | HMPREF0769_RS03745 and (HMPREF0769_RS03745 or HMPREF0769_RS06570) | -
HACD7: 3-hydroxyacyl-CoA dehydrogenase (3-oxohexadecanoyl-CoA) | 3-oxopalmitoyl-CoA(4-) + H+ + NADH ⇌ (S)-3-Hydroxyhexadecanoyl-CoA + NAD+ | cytosol | 1.1.1.35 | (HMPREF0769_RS03745 or HMPREF0769_RS06570) and HMPREF0769_RS03745 | -
HADPCOADH3: 3-hydroxyadipyl-CoA dehydrogenase (NADH) | (3S)-3-Hydroxyadipyl-CoA + NAD+ → H+ + NADH + 3-Oxoadipyl-CoA | cytosol | 1.1.1.35 | (HMPREF0769_RS03745 or HMPREF0769_RS06570) and HMPREF0769_RS03745 | -
KAS14: beta-ketoacyl-ACP synthase | Acetyl-ACP + H+ + Malonyl-[acyl-carrier protein] → acyl carrier protein + Acetoacetyl-ACP + CO2 | cytosol | 2.3.1.41 | HMPREF0769_RS00075 and HMPREF0769_RS00080 | -
3OAR40: 3-oxoacyl-[acyl-carrier-protein] reductase (n-C4:0) | Acetoacetyl-ACP + H+ + NADPH ⇌ (3R)-3-Hydroxyacyl-[acyl-carrier protein] + NADP+ | cytosol | 1.1.1.100 | HMPREF0769_RS13480 | -
3HAD40: 3-hydroxyacyl-[acyl-carrier-protein] dehydratase (n-C4:0) | (3R)-3-Hydroxyacyl-[acyl-carrier protein] → But-2-enoyl-[acyl-carrier protein] + H2O | cytosol | 4.2.1.59 | - | -
EAR40x: enoyl-[acyl-carrier-protein] reductase (NADH) (n-C4:0) | But-2-enoyl-[acyl-carrier protein] + H+ + NADH → Butyryl-ACP (n-C4:0ACP) + NAD+ | cytosol | 1.3.1.9 | HMPREF0769_RS14665 | -
3OAS60: 3-oxoacyl-[acyl-carrier-protein] synthase (n-C6:0) | Butyryl-ACP (n-C4:0ACP) + H+ + Malonyl-[acyl-carrier protein] → 3-Oxohexanoyl-[acyl-carrier protein] + acyl carrier protein + CO2 | cytosol | 2.3.1.41 | HMPREF0769_RS00075 and HMPREF0769_RS00080 | -
3OAR60: 3-oxoacyl-[acyl-carrier-protein] reductase (n-C6:0) | 3-Oxohexanoyl-[acyl-carrier protein] + H+ + NADPH ⇌ (R)-3-Hydroxyhexanoyl-[acyl-carrier protein] + NADP+ | cytosol | 1.1.1.100 | HMPREF0769_RS13480 | -
3HAD60: 3-hydroxyacyl-[acyl-carrier-protein] dehydratase (n-C6:0) | (R)-3-Hydroxyhexanoyl-[acyl-carrier protein] → H2O + trans-Hex-2-enoyl-[acyl-carrier protein] | cytosol | 4.2.1.59 | - | -
EAR60x: enoyl-[acyl-carrier-protein] reductase (NADH) (n-C6:0) | H+ + NADH + trans-Hex-2-enoyl-[acyl-carrier protein] → Hexanoyl-ACP (n-C6:0ACP) + NAD+ | cytosol | 1.3.1.9 | HMPREF0769_RS14665 | -
3OAS80: 3-oxoacyl-[acyl-carrier-protein] synthase (n-C8:0) | H+ + Hexanoyl-ACP (n-C6:0ACP) + Malonyl-[acyl-carrier protein] → 3-Oxooctanoyl-[acyl-carrier protein] + acyl carrier protein + CO2 | cytosol | 2.3.1.41 | HMPREF0769_RS00075 and HMPREF0769_RS00080 | -
3OAR80: 3-oxoacyl-[acyl-carrier-protein] reductase (n-C8:0) | 3-Oxooctanoyl-[acyl-carrier protein] + H+ + NADPH ⇌ (R)-3-Hydroxyoctanoyl-[acyl-carrier protein] + NADP+ | cytosol | 1.1.1.100 | HMPREF0769_RS13480 | -
3HAD80: 3-hydroxyacyl-[acyl-carrier-protein] dehydratase (n-C8:0) | (R)-3-Hydroxyoctanoyl-[acyl-carrier protein] → H2O + trans-Oct-2-enoyl-[acyl-carrier protein] | cytosol | 4.2.1.59 | - | -
EAR80x: enoyl-[acyl-carrier-protein] reductase (NADH) (n-C8:0) | H+ + NADH + trans-Oct-2-enoyl-[acyl-carrier protein] → NAD+ + Octanoyl-ACP (n-C8:0ACP) | cytosol | 1.3.1.9 | HMPREF0769_RS14665 | -
3OAS100: 3-oxoacyl-[acyl-carrier-protein] synthase (n-C10:0) | H+ + Malonyl-[acyl-carrier protein] + Octanoyl-ACP (n-C8:0ACP) → 3-Oxodecanoyl-[acyl-carrier protein] + acyl carrier protein + CO2 | cytosol | 2.3.1.41 | HMPREF0769_RS00075 and HMPREF0769_RS00080 | -
3OAR100: 3-oxoacyl-[acyl-carrier-protein] reductase (n-C10:0) | 3-Oxodecanoyl-[acyl-carrier protein] + H+ + NADPH ⇌ (R)-3-Hydroxydecanoyl-[acyl-carrier protein] + NADP+ | cytosol | 1.1.1.100 | HMPREF0769_RS13480 | -
3HAD100: 3-hydroxyacyl-[acyl-carrier-protein] dehydratase (n-C10:0) | (R)-3-Hydroxydecanoyl-[acyl-carrier protein] → H2O + trans-Dec-2-enoyl-[acyl-carrier protein] | cytosol | 4.2.1.59 | - | -
EAR100x: enoyl-[acyl-carrier-protein] reductase (NADH) (n-C10:0) | H+ + NADH + trans-Dec-2-enoyl-[acyl-carrier protein] → Decanoyl-ACP (n-C10:0ACP) + NAD+ | cytosol | 1.3.1.9 | HMPREF0769_RS14665 | -
3OAS120: 3-oxoacyl-[acyl-carrier-protein] synthase (n-C12:0) | Decanoyl-ACP (n-C10:0ACP) + H+ + Malonyl-[acyl-carrier protein] → 3-Oxododecanoyl-[acyl-carrier protein] + acyl carrier protein + CO2 | cytosol | 2.3.1.41 | HMPREF0769_RS00075 and HMPREF0769_RS00080 | -
3OAR120: 3-oxoacyl-[acyl-carrier-protein] reductase (n-C12:0) | 3-Oxododecanoyl-[acyl-carrier protein] + H+ + NADPH ⇌ (R)-3-Hydroxydodecanoyl-[acyl-carrier protein] + NADP+ | cytosol | 1.1.1.100 | HMPREF0769_RS13480 | -
3HAD120: 3-hydroxyacyl-[acyl-carrier-protein] dehydratase (n-C12:0) | (R)-3-Hydroxydodecanoyl-[acyl-carrier protein] → H2O + trans-Dodec-2-enoyl-[acyl-carrier protein] | cytosol | 4.2.1.59 | - | -
EAR120x: enoyl-[acyl-carrier-protein] reductase (NADH) (n-C12:0) | H+ + NADH + trans-Dodec-2-enoyl-[acyl-carrier protein] → Dodecanoyl-ACP (n-C12:0ACP) + NAD+ | cytosol | 1.3.1.9 | HMPREF0769_RS14665 | -
3OAS140: 3-oxoacyl-[acyl-carrier-protein] synthase (n-C14:0) | Dodecanoyl-ACP (n-C12:0ACP) + H+ + Malonyl-[acyl-carrier protein] → 3-Oxotetradecanoyl-[acyl-carrier protein] + acyl carrier protein + CO2 | cytosol | 2.3.1.41 | HMPREF0769_RS00080 and HMPREF0769_RS00075 | -
3OAR140: 3-oxoacyl-[acyl-carrier-protein] reductase (n-C14:0) | 3-Oxotetradecanoyl-[acyl-carrier protein] + H+ + NADPH ⇌ (R)-3-Hydroxytetradecanoyl-[acyl-carrier protein] + NADP+ | cytosol | 1.1.1.100 | HMPREF0769_RS13480 | -
3HAD140: 3-hydroxyacyl-[acyl-carrier-protein] dehydratase (n-C14:0) | (R)-3-Hydroxytetradecanoyl-[acyl-carrier protein] → H2O + trans-Tetradec-2-enoyl-[acyl-carrier protein] | cytosol | 4.2.1.59 | - | -
EAR140x: enoyl-[acyl-carrier-protein] reductase (NADH) (n-C14:0) | H+ + NADH + trans-Tetradec-2-enoyl-[acyl-carrier protein] → Myristoyl-ACP (n-C14:0ACP) + NAD+ | cytosol | 1.3.1.9 | HMPREF0769_RS14665 | -
3OAS160: 3-oxoacyl-[acyl-carrier-protein] synthase (n-C16:0) | H+ + Malonyl-[acyl-carrier protein] + Myristoyl-ACP (n-C14:0ACP) → 3-Oxohexadecanoyl-[acyl-carrier protein] + acyl carrier protein + CO2 | cytosol | 2.3.1.41 | HMPREF0769_RS00080 and HMPREF0769_RS00075 | -
3OAR160: 3-oxoacyl-[acyl-carrier-protein] reductase (n-C16:0) | 3-Oxohexadecanoyl-[acyl-carrier protein] + H+ + NADPH ⇌ R-3-hydroxypalmitoyl-[acyl-carrier protein] + NADP+ | cytosol | 1.1.1.100 | HMPREF0769_RS13480 | -
3HAD160: 3-hydroxyacyl-[acyl-carrier-protein] dehydratase (n-C16:0) | R-3-hydroxypalmitoyl-[acyl-carrier protein] → H2O + trans-Hexadec-2-enoyl-[acyl-carrier protein] | cytosol | 4.2.1.59 | - | -
EAR160x: enoyl-[acyl-carrier-protein] reductase (NADH) (n-C16:0) | H+ + NADH + trans-Hexadec-2-enoyl-[acyl-carrier protein] → NAD+ + Palmitoyl-ACP (n-C16:0ACP) | cytosol | 1.3.1.9 | HMPREF0769_RS14665 | -
3OAS180: 3-oxoacyl-[acyl-carrier-protein] synthase (n-C18:0) | H+ + Malonyl-[acyl-carrier protein] + Palmitoyl-ACP (n-C16:0ACP) → 3-Oxooctadecanoyl-[acyl-carrier protein] + acyl carrier protein + CO2 | cytosol | 2.3.1.41 | HMPREF0769_RS00080 and HMPREF0769_RS00075 | -
3OAR180: 3-oxoacyl-[acyl-carrier-protein] reductase (n-C18:0) | 3-Oxooctadecanoyl-[acyl-carrier protein] + H+ + NADPH ⇌ (R)-3-Hydroxyoctadecanoyl-[acyl-carrier protein] + NADP+ | cytosol | 1.1.1.100 | HMPREF0769_RS13480 | -
3HAD180: 3-hydroxyacyl-[acyl-carrier-protein] dehydratase (n-C18:0) | (R)-3-Hydroxyoctadecanoyl-[acyl-carrier protein] → H2O + trans-octadec-2-enoyl-[acyl-carrier protein] | cytosol | 4.2.1.59 | - | -
EAR180x: enoyl-[acyl-carrier-protein] reductase (NADH) (n-C18:0) | H+ + NADH + trans-octadec-2-enoyl-[acyl-carrier protein] → NAD+ + Octadecanoyl-ACP (n-C18:0ACP) | cytosol | 1.3.1.9 | HMPREF0769_RS14665 | -

Genes: HMPREF0769_RS13480, HMPREF0769_RS00075, HMPREF0769_RS00080, HMPREF0769_RS14665, HMPREF0769_RS03745, HMPREF0769_RS01915, HMPREF0769_RS03975, HMPREF0769_RS03735, HMPREF0769_RS06570